Path2Models BMID000000140758: Phenylalanine metabolism
Organism: Chlamydia trachomatis (strain D/UW-3/Cx)
4 reactions and 2 genes.
The model assigns no subsystems; reactions are grouped by the KEGG pathway of their KEGG reaction, so a group may be only a fragment of its pathway. Arrows are two-way because the pipeline did not curate directions.

- 2-oxoglutarate + L-phenylalanine <=> keto-phenylpyruvate + L-glutamate in the intracellular. L-Phenylalanine:2-oxoglutarate aminotransferase (EC 2.6.1.1, 2.6.1.24, 2.6.1.42, 2.6.1.5, 2.6.1.57, 2.6.1.58, 2.6.1.60, 2.6.1.7, 2.6.1.9), encoded by CT637 or MetaCyc_GJU4_672_MONOMER. KEGG R00694.
- H2O + NAD(+) + L-phenylalanine <=> H(+) + NADH(2-) + NH4(+) + keto-phenylpyruvate in the intracellular. L-phenylalanine:NAD+ oxidoreductase (deaminating) (EC 1.4.1.20, 1.4.1.9), encoded by CT637. KEGG R00688.
- H2O + dioxygen + L-phenylalanine <=> NH4(+) + keto-phenylpyruvate + hydrogen peroxide in the intracellular. L-Phenylalanine:oxygen oxidoreductase (deaminating) (EC 1.4.3.2), encoded by CT637. KEGG R00689.
- pyruvate + L-phenylalanine <=> keto-phenylpyruvate + L-alanine zwitterion in the intracellular. L-phenylalanine:pyruvate aminotransferase (EC 2.6.1.58), encoded by CT637. KEGG R00692.

Genes: CT637, MetaCyc_GJU4_672_MONOMER